Glycine, serine and threonine metabolism in Intrasporangium calvum DSM 43043
Subsystem of KBase model GCF_000184685.1, a genome-scale metabolic model of Intrasporangium calvum DSM 43043. It holds 22 reactions and 32 genes.
The model file names no subsystems; reactions are grouped by the subsystem or pathway that their identifiers have in BiGG, VMH, KEGG or MetaCyc, so a group may be only a fragment of its pathway.

reaction | equation | compartment | EC | gene rule | PMID
rxn00337_c0: ATP:L-aspartate 4-phosphotransferase | ATP + L-Aspartate ⇌ ADP + 4-Phospho-L-aspartate | cytosol | 2.7.2.4 | INTCA_RS02215 | -
rxn01643_c0: L-Aspartate-4-semialdehyde:NADP+ oxidoreductase (phosphorylating) | NADPH + H+ + 4-Phospho-L-aspartate → NADP + Phosphate + L-Aspartate4-semialdehyde | cytosol | 1.2.1.11 | INTCA_RS02880 | -
rxn01301_c0: L-Homoserine:NAD+ oxidoreductase | NAD + L-Homoserine ⇌ NADH + H+ + L-Aspartate4-semialdehyde | cytosol | 1.1.1.3 | INTCA_RS12440 | -
rxn01302_c0: L-Homoserine:NADP+ oxidoreductase | NADP + L-Homoserine ⇌ NADPH + H+ + L-Aspartate4-semialdehyde | cytosol | 1.1.1.3 | INTCA_RS12440 | -
rxn01102_c0: ATP:(R)-glycerate 3-phosphotransferase | ATP + Glycerate ⇌ ADP + H+ + 3-Phosphoglycerate | cytosol | 2.7.1.31 | INTCA_RS10145 | -
rxn01101_c0: 3-Phospho-D-glycerate:NAD+ 2-oxidoreductase | NAD + 3-Phosphoglycerate ⇌ NADH + H+ + 3-Phosphonooxypyruvate | cytosol | 1.1.1.95 | INTCA_RS12025 and INTCA_RS11965 | -
rxn02914_c0: 3-Phosphoserine:2-oxoglutarate aminotransferase | 2-Oxoglutarate + phosphoserine ⇌ L-Glutamate + 3-Phosphonooxypyruvate | cytosol | 2.6.1.52 | INTCA_RS03760 | -
rxn01300_c0: ATP:L-homoserine O-phosphotransferase | ATP + L-Homoserine ⇌ ADP + H+ + O-Phospho-L-homoserine | cytosol | 2.7.1.39 | INTCA_RS18120 and INTCA_RS12430 | -
rxn01069_c0: O-phospho-L-homoserine phosphate-lyase (adding water;L-threonine-forming) | H2O + O-Phospho-L-homoserine → Phosphate + L-Threonine | cytosol | 4.2.3.1, 4.2.99.2 | INTCA_RS12435 | -
rxn00737_c0: L-threonine ammonia-lyase (2-oxobutanoate-forming) | L-Threonine → NH3 + 2-Oxobutyrate | cytosol | 4.3.1.19 | INTCA_RS17980 and INTCA_RS16135 | -
rxn01068_c0: L-Threonine:NAD+ oxidoreductase | NAD + L-Threonine ⇌ NADH + H+ + L-2-Amino-acetoacetate | cytosol | 1.1.1.103 | INTCA_RS17005 | -
rxn00274_c0: Acetyl-CoA:glycine C-acetyltransferase | Acetyl-CoA + Glycine ⇌ CoA + L-2-Amino-acetoacetate | cytosol | 2.3.1.29 | INTCA_RS16980 | -
rxn00541_c0: L-threonine acetaldehyde-lyase (glycine-forming) | L-Threonine ⇌ Glycine + Acetaldehyde | cytosol | 4.1.2.5 | INTCA_RS09975 | -
rxn00692_c0: 5,10-Methylenetetrahydrofolate:glycine hydroxymethyltransferase | H2O + Glycine + 5-10-Methylenetetrahydrofolate ⇌ L-Serine + Tetrahydrofolate | cytosol | 2.1.2.1 | INTCA_RS12390 and INTCA_RS18070 | -
rxn00165_c0: L-serine ammonia-lyase | L-Serine → NH3 + Pyruvate | cytosol | 4.2.1.13, 4.3.1.17, 4.3.1.19 | INTCA_RS18060 | -
rxn01964_c0: L-serine hydro-lyase [adding 1-C-(indol-3-yl)glycerol 3-phosphate; L-tryptophan and glyceraldehyde-3-phosphate-forming] | L-Serine + Indoleglycerol phosphate → H2O + L-Tryptophan + Glyceraldehyde3-phosphate | cytosol | 4.2.1.20 | INTCA_RS08320 and INTCA_RS08325 | -
rxn06600_c0: S-aminomethyldihydrolipoylprotein:(6S)-tetrahydrofolate aminomethyltransferase (ammonia-forming) | Tetrahydrofolate + S-Aminomethyldihydrolipoylprotein → NH3 + 5-10-Methylenetetrahydrofolate + Dihydrolipolprotein | cytosol | 2.1.2.10 | INTCA_RS10215 and INTCA_RS18080 and INTCA_RS18075 and INTCA_RS09220 | -
rxn06493_c0: dihydrolipoylprotein:NAD+ oxidoreductase | NAD + Dihydrolipolprotein ⇌ NADH + H+ + Lipoylprotein | cytosol | 1.8.1.4 | (INTCA_RS06165 and INTCA_RS11170) or (INTCA_RS18085 and INTCA_RS09195 and INTCA_RS18075 and INTCA_RS09220) or (INTCA_RS18075 and INTCA_RS09220) | -
rxn06377_c0: glycine:lipoylprotein oxidoreductase (decarboxylating and acceptor-aminomethylating) | Glycine + H+ + Lipoylprotein → CO2 + S-Aminomethyldihydrolipoylprotein | cytosol | 1.4.4.2 | INTCA_RS09195 and INTCA_RS18085 | -
rxn00269_c0: glycine:oxygen oxidoreductase (deaminating) | H2O + O2 + Glycine → NH3 + H2O2 + Glyoxalate | cytosol | 1.4.3.19, 1.4.3.2, 1.4.3.3 | INTCA_RS07100 | -
rxn00420_c0: O-phospho-L-serine phosphohydrolase | H2O + phosphoserine → Phosphate + L-Serine | cytosol | 3.1.3.3 | INTCA_RS08730 and INTCA_RS15495 | -
rxn00742_c0: L-cystathionine cysteine-lyase (deaminating; 2-oxobutanoate-forming) | H2O + Cystathionine → NH3 + L-Cysteine + 2-Oxobutyrate | cytosol | 4.4.1.1 | INTCA_RS04990 | -